One subsystem of AGORA2 Staphylococcus aureus M1064, a genome-scale metabolic model of Staphylococcus aureus M1064, version 2.01: 13 reactions and 16 genes.

reaction | equation | compartment | EC | gene rule | PMID
N-Acetylneuraminate lyase | N-acetylneuraminate → N-acetyl-D-mannosamine + Pyruvate | cytosol | 4.1.3.3 | U5K_RS07930 | -
N-Acetyl-D-Mannosamine Kinase | N-acetyl-D-mannosamine + ATP → N-acetyl-D-mannosamine 6-phosphate(2-) + ADP + H+ | cytosol | 2.7.1.60 | U5K_RS07935 | -
N-acetylmannosamine 6-phosphate epimerase | N-acetyl-D-mannosamine 6-phosphate(2-) ⇌ N-acetyl-D-glucosamine 6-phosphate(2-) | cytosol | 5.1.3.9 | U5K_RS07945 | -
N-Acetylglucosamine-6-Phosphate Deacetylase | N-acetyl-D-glucosamine 6-phosphate(2-) + H2O → Acetate + D-Glucosamine 6-phosphate | cytosol | 3.5.1.25 | U5K_RS10080 | -
Glucosamine-6-Phosphate Deaminase | D-Glucosamine 6-phosphate + H2O → D-Fructose 6-phosphate + Ammonium | cytosol | 3.5.99.6 | U5K_RS09350 | -
Glutamine-Fructose-6-Phosphate Transaminase | D-Fructose 6-phosphate + L-glutamine → D-Glucosamine 6-phosphate + L-glutamate | cytosol | 2.6.1.16 | 1158465.3.2763.peg | -
UDP-N-acetyl-D-glucosamine 2-epimerase (Hydrolysis) | H2O + UDP-N-acetyl-alpha-D-glucosamine(2-) ⇌ N-acetyl-D-mannosamine + H+ + UDP | cytosol | 3.2.1.183, 5.1.3.14, 5.1.3.7 | U5K_RS07020 or U5K_RS18120 or U5K_RS07065 | -
UDP-N-Acetylglucosamine Diphosphorylase | N-Acetyl-D-glucosamine 1-phosphate + H+ + UTP → Diphosphate + UDP-N-acetyl-alpha-D-glucosamine(2-) | cytosol | 2.7.7.23 | 1158465.3.1025_5_4.peg | -
UDP-N-acetylglucosamine 2-epimerase | UDP-N-acetyl-alpha-D-glucosamine(2-) ⇌ UDP-N-acetyl-D-mannosamine | cytosol | 5.1.3.14 | U5K_RS07020 or U5K_RS07065 or U5K_RS18120 | -
beta-1,4-N-acetylmannosaminyltransferase | UDP-N-acetyl-D-mannosamine + Undecaprenyl diphospho N-acetyl-glucosamine ⇌ N-Acetyl-beta-D-mannosaminyl-1,4-N-acetyl-D- glucosaminyldiphosphoundecaprenol + H+ + UDP | cytosol | 2.4.1.187 | U5K_RS09735 | -
UDP-N-acetyl-D-mannosamine oxidoreductase | H2O + 2 NAD+ + UDP-N-acetyl-D-mannosamine → 3 H+ + 2 NADH + UDP-N-acetyl-D-mannosaminouronate | cytosol | 1.1.1.336 | U5K_RS07060 | -
UDP-N-Acetylglucosamine 4-Epimerase | UDP-N-acetyl-alpha-D-glucosamine(2-) ⇌ UDP-N-acetyl-D-galactosamine(2-) | cytosol | 5.1.3.7 | U5K_RS06875 or U5K_RS07055 | -
UDP-N-acetylglucosamine 1-carboxyvinyltransferase (EC 2.5.1.7) | Phosphoenolpyruvate + UDP-N-acetyl-alpha-D-glucosamine(2-) ⇌ phosphate + UDP-N-acetyl-3-O-(1-carboxyvinyl)-D-glucosamine | cytosol | 2.5.1.7 | U5K_RS18060 or U5K_RS18185 | -

Subsystem: Aminosugar metabolism